Respiration in Pseudomonas putida TRO1
Subsystem of AGORA2 Pseudomonas putida TRO1, a genome-scale metabolic model of Pseudomonas putida TRO1, version 2.01. It holds 23 reactions and 20 genes.
Reactions are grouped by the subsystem they have in other AGORA2 strains.

1. ATP synthase (four protons for one ATP), periplasmatic
   ADP [cytoplasm] + 4 H+ [periplasm] + phosphate [cytoplasm] -> ATP [cytoplasm] + H2O [cytoplasm] + 3 H+ [cytoplasm]

2. cytochrome-c oxidase (2 protons), EC 1.9.3.1
   2 Ferrocytochrome C + 2 H+ + 0.5 O2 -> 2 Ferricytochrome c + H2O  (cytoplasm)
   Genes: C206_RS05930 or C206_RS16960 or C206_RS23745 or C206_RS05925 or C206_RS23740 or C206_RS16955 or C206_RS23735 or C206_RS16950 or C206_RS23730 or C206_RS16945 or C206_RS05915

3. cytochrome-c oxidase (H+/e- = 2), periplasmatic
   2 Ferrocytochrome C [cytoplasm] + 6 H+ [cytoplasm] + 0.5 O2 [cytoplasm] -> 2 Ferricytochrome c [cytoplasm] + H2O [cytoplasm] + 4 H+ [periplasm]

4. cytochrome oxidase bd (ubiquinol-8: 2 protons), periplasmatic
   2 H+ [cytoplasm] + 0.5 O2 [cytoplasm] + Ubiquinol-8 [cytoplasm] -> H2O [cytoplasm] + 2 H+ [periplasm] + Ubiquinone-8 [cytoplasm]

5. formate dehydrogenase (quinone-8: 2 protons), periplasmatic
   Formate [cytoplasm] + 3 H+ [cytoplasm] + Ubiquinone-8 [cytoplasm] -> CO2 [cytoplasm] + 2 H+ [periplasm] + Ubiquinol-8 [cytoplasm]

6. FMNH2-dependent monooxygenase, EC 1.14.14.5
   Reduced FMN + Isethionic acid + O2 -> FMN + glycolaldehyde + H2O + H+ + Sulfite  (cytoplasm)
   Genes: C206_RS15305 or C206_RS16525

7. FMNH2-dependent monooxygenase (methanesulfonate), EC 1.14.14.34, 1.14.14.5, 1.14.14.
   Reduced FMN + methanesulfonate + O2 -> formaldehyde + FMN + H2O + H+ + Sulfite  (cytoplasm)
   Genes: C206_RS15305 or C206_RS16525

8. FMNH2-dependent monooxygenase (ethanesulfonate)
   ethanesulfonate + Reduced FMN + O2 -> Acetaldehyde + FMN + H2O + H+ + Sulfite  (cytoplasm)
   Genes: C206_RS15305 or C206_RS16525

9. FMNH2-dependent monooxygenase (butanesulfonate), EC 1.14.14.5
   butanesulfonate + Reduced FMN + O2 -> Butanal + FMN + H2O + H+ + Sulfite  (cytoplasm)
   Genes: C206_RS15305 or C206_RS16525

10. FMN-dependent monooxygenase (hexanesulfonate)
   Reduced FMN + hexanesulfonate + O2 -> FMN + H2O + H+ + hexanal + Sulfite  (cytoplasm)
   Genes: C206_RS16525 or C206_RS15305

11. FMNH2-dependent monooxygenase (sulfoacetate)
   Reduced FMN + O2 + sulfoacetate -> FMN + glyoxylate + H2O + H+ + Sulfite  (cytoplasm)
   Genes: C206_RS15305 or C206_RS16525

12. ferredoxin oxidoreductase, EC 1.18.1.2
   Reduced ferredoxin + NADP+ <-> Oxidized ferredoxin + H+ + NADPH  (cytoplasm)
   Genes: C206_RS12935 or C206_RS03565

13. hydrogenase (ubiquinone-8: 2 protons), periplasmatic
   Hydrogen [cytoplasm] + 2 H+ [cytoplasm] + Ubiquinone-8 [cytoplasm] -> 2 H+ [periplasm] + Ubiquinol-8 [cytoplasm]

14. NADH dehydrogenase (ubiquinone-8 ), EC 1.6.5.3
   H+ + NADH + Ubiquinone-8 -> NAD+ + Ubiquinol-8  (cytoplasm)
   Genes: C206_RS27120 or C206_RS27345 or C206_RS25655

15. NADH dehydrogenase (ubiquinone-8 & 3.5 protons), periplasmatic
   4.5 H+ [cytoplasm] + NADH [cytoplasm] + Ubiquinone-8 [cytoplasm] -> 3.5 H+ [periplasm] + NAD+ [cytoplasm] + Ubiquinol-8 [cytoplasm]

16. NADH dehydrogenase (demethylmenaquinone-8 & 0 protons), EC 1.6.5.3
   2-Demethylmenaquinone 8 + H+ + NADH -> 2-Demethylmenaquinol 8 + NAD+  (cytoplasm)
   Genes: C206_RS27120 or C206_RS25655 or C206_RS27345

17. Nitrate reductase (Ubiquinol-8), periplasmatic
   2 H+ [cytoplasm] + Nitrate [cytoplasm] + Ubiquinol-8 [cytoplasm] -> H2O [cytoplasm] + 2 H+ [periplasm] + Nitrite [cytoplasm] + Ubiquinone-8 [cytoplasm]

18. nitrite Reductase (NADH), EC 1.7.1.15
   5 H+ + 3 NADH + Nitrite -> 2 H2O + 3 NAD+ + Ammonium  (cytoplasm)
   Genes: 1227924.3.5652_49.peg or 1227924.3.5653_52.peg

19. Nitrite reductase (NADP), EC 1.7.1.4
   5 H+ + 3 NADPH + Nitrite -> 2 H2O + 3 NADP+ + Ammonium  (cytoplasm)
   Genes: 1227924.3.5652_49.peg or 1227924.3.5653_52.peg

20. Cytochrome oxidase, proton pump (Menaquinol), periplasmatic
   4 H+ [cytoplasm] + Menaquinol 8 [cytoplasm] + 0.5 O2 [cytoplasm] -> H2O [cytoplasm] + 4 H+ [periplasm] + Menaquinone 8 [cytoplasm]

21. NADH dehydrogenase (menaquinone-8 & 0 protons), EC 1.6.5.3
   H+ + Menaquinone 8 + NADH -> Menaquinol 8 + NAD+  (cytoplasm)
   Genes: C206_RS27120 or C206_RS25655 or C206_RS27345

22. cytochrome oxidase bd (menaquinol-8: 2 protons), periplasmatic
   2 H+ [cytoplasm] + Menaquinol 8 [cytoplasm] + 0.5 O2 [cytoplasm] -> H2O [cytoplasm] + 2 H+ [periplasm] + Menaquinone 8 [cytoplasm]

23. Nitrate reductase (Menaquinol-8), periplasmatic
   2 H+ [cytoplasm] + Menaquinol 8 [cytoplasm] + Nitrate [cytoplasm] -> H2O [cytoplasm] + 2 H+ [periplasm] + Menaquinone 8 [cytoplasm] + Nitrite [cytoplasm]

Genes: C206_RS05930, C206_RS16960, C206_RS23745, C206_RS05925, C206_RS23740, C206_RS16955, C206_RS23735, C206_RS16950, C206_RS23730, C206_RS16945, C206_RS05915, C206_RS15305, C206_RS16525, C206_RS12935, C206_RS03565, C206_RS27120, C206_RS25655, C206_RS27345, 1227924.3.5652_49.peg, 1227924.3.5653_52.peg